One subsystem of AGORA2 Porphyromonadaceae nov ERR2221365, a genome-scale metabolic model of Porphyromonadaceae nov ERR2221365, version 2.01: 10 reactions and 7 genes.
Reactions are grouped by the subsystem they have in other AGORA2 strains.

- apoprotein + CoA → acyl carrier protein + H+ + adenosine 3,5-bismonophosphate(4-) in the cytoplasm. acyl-carrier protein synthase (EC 2.7.8.7), no gene assigned.
- 3-methyl-2-oxobutanoate + H2O + 5,10-Methylenetetrahydrofolate → 2-Dehydropantoate + 5,6,7,8-Tetrahydrofolate in the cytoplasm. 3-methyl-2-oxobutanoate hydroxymethyltransferase (EC 2.1.2.11), encoded by ERR2221365.contigs.RAST.CDS.1767.
- 2-Dehydropantoate + H+ + NADPH ⇌ NADP+ + (R)-Pantoate in the cytoplasm. 2 dehydropantoate 2 reductase (EC 1.1.1.169), encoded by ERR2221365.contigs.RAST.CDS.609.
- beta-alanine + ATP + (R)-Pantoate → AMP + H+ + (R)-Pantothenate + Diphosphate in the cytoplasm. pantothenate synthase (EC 6.3.2.1), encoded by ERR2221365.contigs.RAST.CDS.382.
- ATP + (R)-Pantothenate → D-4-Phosphopantothenate + ADP + H+ in the cytoplasm. Pantothenate Kinase (EC 2.7.1.33), encoded by ERR2221365.contigs.RAST.CDS.1285.
- D-4-Phosphopantothenate + ATP + L-cysteine → N-((R)-4-Phosphopantothenoyl)-L-cysteine + AMP + H+ + Diphosphate in the cytoplasm. Phosphopantothenate-Cysteine Ligase (EC 6.3.2.-, 6.3.2.5), encoded by ERR2221365.contigs.RAST.CDS.1631.
- N-((R)-4-Phosphopantothenoyl)-L-cysteine + H+ → CO2 + Pantetheine 4-phosphate in the cytoplasm. Phosphopantothenoylcysteine Decarboxylase (EC 4.1.1.36), encoded by ERR2221365.contigs.RAST.CDS.1631 and ERR2221365.contigs.RAST.CDS.1631.
- ATP + H+ + Pantetheine 4-phosphate → Dephospho-CoA + Diphosphate in the cytoplasm. Phosphopantetheine Adenylyltransferase (Ec 2.7.7.3), encoded by ERR2221365.contigs.RAST.CDS.1171.
- ATP + Dephospho-CoA → ADP + CoA + H+ in the cytoplasm. Dephospho Coenzyme A Kinase (EC 2.7.1.24), encoded by ERR2221365.contigs.RAST.CDS.1713.
- D-4-Phosphopantothenate + CTP + L-cysteine → N-((R)-4-Phosphopantothenoyl)-L-cysteine + CMP + H+ + Diphosphate in the cytoplasm. (R)-4-Phosphopantothenate:L-Cysteine Ligase Ec:6.3.2.5, encoded by ERR2221365.contigs.RAST.CDS.1631.

Subsystem: CoA synthesis